matlab_r5 (LabFisUFV/lista-GEM): Alkane metabolism
Organism: Rhodotorula toruloides
5 reactions and 4 genes.

1. long-chain alcohol dehydrogenase (C10)
   decanol + H2O + 2 NAD <=> decanal + 2 H+ + 2 NADH  (cytoplasm)
   Genes: RHTO_01311 or RHTO_03062 or RHTO_03098 or RHTO_03559
   Note: Included by getModelFromHomology

2. long-chain aldehyde dehydrogenase (C10), EC 1.2.1.48
   decanal + H2O + NAD => decanoate + 2 H+ + NADH  (cytoplasm)
   Genes: RHTO_01311 or RHTO_03062 or RHTO_03098 or RHTO_03559
   Note: Included by getModelFromHomology

3. long-chain alcohol dehydrogenase (C12)
   dodecanol + H2O + 2 NAD <=> dodecanal + 2 H+ + 2 NADH  (cytoplasm)
   Genes: RHTO_01311 or RHTO_03062 or RHTO_03098 or RHTO_03559
   Note: Included by getModelFromHomology

4. long-chain aldehyde dehydrogenase (C12), EC 1.2.1.48
   dodecanal + H2O + NAD => decanoate + 2 H+ + NADH  (cytoplasm)
   Genes: RHTO_01311 or RHTO_03062 or RHTO_03098 or RHTO_03559
   Note: Included by getModelFromHomology

5. long-chain alcohol dehydrogenase (C16)
   hexadecanol + H2O + 2 NAD <=> hexadecanal + 2 H+ + 2 NADH  (cytoplasm)
   Genes: RHTO_01311 or RHTO_03062 or RHTO_03098 or RHTO_03559
   Note: Included by getModelFromHomology